One subsystem of EMBL GEMs Escherichia coli str K 12 substr MG1655, a genome-scale metabolic model of Escherichia coli str K 12 substr MG1655: 3 reactions and 10 genes.
The model file names no subsystems; reactions are grouped by the subsystem or pathway that their identifiers have in BiGG, VMH, KEGG or MetaCyc, so a group may be only a fragment of its pathway.

- H+ [periplasm] + 3 Hydroxyphenylacetic acid [periplasm] -> H+ [cytosol] + 3 Hydroxyphenylacetic acid [cytosol]. HPA permease, encoded by NP_416604.1.
- H+ + Nicotinamide adenine dinucleotide - reduced + O2 + 3 Hydroxyphenylacetic acid -> H2O + Nicotinamide adenine dinucleotide + 3-4-Dihydroxyphenylacetate in the cytosol. HPA monooxygenase (EC 1.14.14.9), encoded by NP_416606.1 and NP_416607.1.
- Phenylacetic acid [extracellular space] <-> Phenylacetic acid [periplasm]. Phenylacetic acid transport via outer membrane porin, encoded by NP_414776.1 or NP_414928.2 or NP_415449.1 or NP_415684.1 or NP_415895.1 or NP_416141.4 or NP_416719.1.

Genes: NP_416604.1, NP_416606.1, NP_416607.1, NP_414776.1, NP_414928.2, NP_415449.1, NP_415684.1, NP_415895.1, NP_416141.4, NP_416719.1

Subsystem: Aromatic Acid Breakdown